EMBL GEMs Bacillus thermoamylovorans 1A1: Transport, Outer Membrane Porin
Organism: Bacillus thermoamylovorans 1A1
69 reactions and 3 genes.
The model file names no subsystems; reactions are grouped by the subsystem or pathway that their identifiers have in BiGG, VMH, KEGG or MetaCyc, so a group may be only a fragment of its pathway.

reaction | equation | compartment | EC | gene rule | PMID
12PPDRtex: (R)-Propane-1,2-diol transport via diffusion (extracellular to periplasm) | (R)-Propane-1,2-diol [extracellular space] ⇌ (R)-Propane-1,2-diol [periplasm] | several | - | - | -
3PEPTtex: LalaDgluMdap (tripeptide) transport via diffusion (extracellular to periplasm) | L-alanine-D-glutamate-meso-2,6-diaminoheptanedioate [extracellular space] ⇌ L-alanine-D-glutamate-meso-2,6-diaminoheptanedioate [periplasm] | several | - | - | -
4PEPTtex: LalaDgluMdapDala (pentapeptide) transport via diffusion (extracellular to periplasm) | L-alanine-D-glutamate-meso-2,6-diaminoheptanedioate-D-alanine [extracellular space] ⇌ L-alanine-D-glutamate-meso-2,6-diaminoheptanedioate-D-alanine [periplasm] | several | - | - | -
ACACtex: Acetoacetate transport via diffusion (extracellular to periplasm) | Acetoacetate [extracellular space] ⇌ Acetoacetate [periplasm] | several | - | - | -
ACtex: Acetate transport via diffusion (extracellular to periplasm) | Acetate [extracellular space] ⇌ Acetate [periplasm] | several | - | WP_034770455.1 or WP_051988973.1 | -
ALAtex: L-alanine transport via diffusion (extracellular to periplasm) | L-Alanine [extracellular space] ⇌ L-Alanine [periplasm] | several | - | - | -
ANHGMtex: GlcNAc-anhMurNAc transport via diffusion (extracellular to periplasm) | N-Acetyl-D-glucosamine(anhydrous)N-Acetylmuramic acid [extracellular space] ⇌ N-Acetyl-D-glucosamine(anhydrous)N-Acetylmuramic acid [periplasm] | several | - | - | -
ARBtex: L-arabinose transport via diffusion (extracellular to periplasm) | L-Arabinose [extracellular space] ⇌ L-Arabinose [periplasm] | several | - | - | -
ARGtex: L-arginine transport via diffusion (extracellular to periplasm) | L-Arginine [extracellular space] ⇌ L-Arginine [periplasm] | several | - | - | -
ASO3tex: Arsenite transport via diffusion (extracellular to periplasm) | Arsenite [extracellular space] ⇌ Arsenite [periplasm] | several | - | - | -
ASPtex: L-aspartate transport via diffusion (extracellular to periplasm) | L-Aspartate [extracellular space] ⇌ L-Aspartate [periplasm] | several | - | - | -
BALAtex: Beta-alanine transport via diffusion (extracellular to periplasm) | Beta-Alanine [extracellular space] ⇌ Beta-Alanine [periplasm] | several | - | - | -
BUTSO3tex: Butanesulfonate transport via diffusion (extracellular to periplasm) | Butanesulfonate [extracellular space] ⇌ Butanesulfonate [periplasm] | several | - | WP_034770455.1 or WP_051988973.1 | -
BUTtex: Butyrate transport via diffusion (extracellular to periplasm) | Butyrate (n-C4:0) [extracellular space] ⇌ Butyrate (n-C4:0) [periplasm] | several | - | WP_034770455.1 or WP_051988973.1 | -
CA2tex: Calcium (Ca+2) transport via diffusion (extracellular to periplasm) | Calcium [extracellular space] ⇌ Calcium [periplasm] | several | 3.6.3.8 | WP_034770455.1 or WP_051988973.1 | -
CD2tex: Cadmium (Cd+2) transport via diffusion (extracellular to periplasm) | Cadmium [extracellular space] ⇌ Cadmium [periplasm] | several | - | WP_034770455.1 or WP_051988973.1 | -
CGLYtex: L-Cysteinylglycine transport via diffusion (extracellular to periplasm) | Cys-Gly [extracellular space] ⇌ Cys-Gly [periplasm] | several | - | - | -
CLBtex: Cellobiose transport transport via diffusion extracellular to periplasm | Cellobiose [extracellular space] ⇌ Cellobiose [periplasm] | several | - | WP_034768668.1 | -
CLBtpp: Cellobiose transport via permease | Cellobiose [periplasm] → Cellobiose [cytosol] | several | - | - | -
CLtex: Chloride (Cl-1) transport via diffusion (extracellular to periplasm) | Chloride [extracellular space] ⇌ Chloride [periplasm] | several | - | WP_034770455.1 or WP_051988973.1 | -
CO2tex: CO2 transport via diffusion (extracellular to periplasm) | CO2 [extracellular space] ⇌ CO2 [periplasm] | several | - | WP_034770455.1 or WP_051988973.1 | -
COBALT2tex: Cobalt (Co+2) transport via diffusion (extracellular to periplasm) | Co2+ [extracellular space] ⇌ Co2+ [periplasm] | several | - | WP_034770455.1 or WP_051988973.1 | -
CRNtex: L-carnitine transport via diffusion (extracellular to periplasm) | L-Carnitine [extracellular space] ⇌ L-Carnitine [periplasm] | several | - | - | -
CU2tex: Copper (Cu+2) transport via diffusion (extracellular to periplasm) | Cu2+ [extracellular space] ⇌ Cu2+ [periplasm] | several | - | WP_034770455.1 or WP_051988973.1 | -
CUtex: Copper (Cu+1) transport via diffusion (extracellular to periplasm) | Cu+ [extracellular space] ⇌ Cu+ [periplasm] | several | - | WP_034770455.1 or WP_051988973.1 | -
CYStex: L-cysteine transport via diffusion (extracellular to periplasm) | L-Cysteine [extracellular space] ⇌ L-Cysteine [periplasm] | several | - | - | -
DARBtex: D-arabinose transport via diffusion (extracellular to periplasm) | D Arabinose [extracellular space] ⇌ D Arabinose [periplasm] | several | - | WP_034768668.1 | -
DCAtex: Decanoate transport via diffusion (extracellular to periplasm) | Decanoate (n-C10:0) [extracellular space] ⇌ Decanoate (n-C10:0) [periplasm] | several | - | - | -
DSERtex: D-serine transport via diffusion (extracellular to periplasm) | D-Serine [extracellular space] ⇌ D-Serine [periplasm] | several | - | - | -
ETHSO3tex: Ethanesulfonate transport via diffusion (extracellular to periplasm) | Ethanesulfonate [extracellular space] ⇌ Ethanesulfonate [periplasm] | several | - | WP_034770455.1 or WP_051988973.1 | -
ETOHtex: Ethanol transport via diffusion (extracellular to periplasm) | Ethanol [extracellular space] ⇌ Ethanol [periplasm] | several | - | WP_034770455.1 or WP_051988973.1 | -
FE2tex: Iron (II) transport via diffusion (extracellular to periplasm) | Fe2+ [extracellular space] ⇌ Fe2+ [periplasm] | several | - | WP_034770455.1 or WP_051988973.1 | -
FE3tex: Iron (III) transport via diffusion (extracellular to periplasm) | Fe3+ [extracellular space] ⇌ Fe3+ [periplasm] | several | - | WP_034770455.1 or WP_051988973.1 | -
FORtex: Formate transport via diffusion (extracellular to periplasm) | Formate [extracellular space] ⇌ Formate [periplasm] | several | - | WP_034770455.1 or WP_051988973.1 | -
GLCtex: Glucose transport via diffusion (extracellular to periplasm) | D-Glucose [extracellular space] ⇌ D-Glucose [periplasm] | several | - | - | -
GLCURtex: D-glucuronat transport via diffusion (extracellular to periplasm) | D-Glucuronate [extracellular space] ⇌ D-Glucuronate [periplasm] | several | - | WP_034770455.1 or WP_051988973.1 | -
GLYC3Ptex: Glycerol-3-phosphate transport via diffusion (extracellular to periplasm) | Glycerol 3-phosphate [extracellular space] ⇌ Glycerol 3-phosphate [periplasm] | several | - | - | -
GLYCtex: Glycerol transport via diffusion (extracellular to periplasm) | Glycerol [extracellular space] ⇌ Glycerol [periplasm] | several | - | WP_034770455.1 or WP_051988973.1 | -
GLYtex: Glycine transport via diffusion (extracellular to periplasm) | Glycine [extracellular space] ⇌ Glycine [periplasm] | several | - | - | -
H2Otex: H2O transport via diffusion (extracellular to periplasm) | H2O [extracellular space] ⇌ H2O [periplasm] | several | - | WP_034770455.1 or WP_051988973.1 (can also be spontaneous) | -
H2tex: Hydrogen transport via diffusion (extracellular to periplasm) | H2 [extracellular space] ⇌ H2 [periplasm] | several | - | WP_034770455.1 or WP_051988973.1 | -
Htex: Proton transport via diffusion (extracellular to periplasm) | H+ [extracellular space] ⇌ H+ [periplasm] | several | - | WP_034770455.1 or WP_051988973.1 | -
HYXNtex: Hypoxanthine transport via diffusion (extracellular to periplasm) | Hypoxanthine [extracellular space] ⇌ Hypoxanthine [periplasm] | several | - | WP_034770455.1 or WP_051988973.1 | -
ILEtex: L-isoleucine transport via diffusion (extracellular to periplasm) | L-Isoleucine [extracellular space] ⇌ L-Isoleucine [periplasm] | several | - | WP_034770455.1 or WP_051988973.1 | -
ISETACtex: Isethionate transport via diffusion (extracellular to periplasm) | Isethionic acid [extracellular space] ⇌ Isethionic acid [periplasm] | several | - | WP_034770455.1 or WP_051988973.1 | -
LEUtex: L-leucine transport via diffusion (extracellular to periplasm) | L-Leucine [extracellular space] ⇌ L-Leucine [periplasm] | several | - | WP_034770455.1 or WP_051988973.1 | -
LYStex: L-lysine transport via diffusion (extracellular to periplasm) | L-Lysine [extracellular space] ⇌ L-Lysine [periplasm] | several | - | WP_034770455.1 or WP_051988973.1 | -
MEOHtex: Methanol transport via diffusion (extracellular to periplasm) | Methanol [extracellular space] ⇌ Methanol [periplasm] | several | - | WP_034770455.1 or WP_051988973.1 | -
MG2tex: Magnesium (Mg+2) transport via diffusion (extracellular to periplasm) | Magnesium [extracellular space] ⇌ Magnesium [periplasm] | several | - | WP_034770455.1 or WP_051988973.1 | -
MNtex: Manganese (Mn+2) transport via diffusion (extracellular to periplasm) | Mn2+ [extracellular space] ⇌ Mn2+ [periplasm] | several | - | WP_034770455.1 or WP_051988973.1 | -
MSO3tex: Methanesulfonate transport via diffusion (extracellular to periplasm) | Methanesulfonate [extracellular space] ⇌ Methanesulfonate [periplasm] | several | - | WP_034770455.1 or WP_051988973.1 | -
NAtex: Sodium transport via diffusion (extracellular to periplasm) | Sodium [extracellular space] ⇌ Sodium [periplasm] | several | - | WP_034770455.1 or WP_051988973.1 | -
NH4tex: Ammonia transport via diffusion (extracellular to periplasm) | Ammonium [extracellular space] ⇌ Ammonium [periplasm] | several | - | WP_034770455.1 or WP_051988973.1 (can also be spontaneous) | -
NI2tex: Nickel transport via diffusion (extracellular to periplasm) | Nickel [extracellular space] ⇌ Nickel [periplasm] | several | - | WP_034770455.1 or WP_051988973.1 | -
NO2tex: Nitrite transport via diffusion (extracellular to periplasm) | Nitrite [extracellular space] ⇌ Nitrite [periplasm] | several | - | WP_034770455.1 or WP_051988973.1 | -
NO3tex: Nitrate transport via diffusion (extracellular to periplasm) | Nitrate [extracellular space] ⇌ Nitrate [periplasm] | several | - | WP_034770455.1 or WP_051988973.1 | -
OCTAtex: Octanoate transport via diffusion (extracellular to periplasm) | Octanoate (n-C8:0) [extracellular space] ⇌ Octanoate (n-C8:0) [periplasm] | several | - | - | -
PItex: Phosphate transport via diffusion (extracellular to periplasm) | Phosphate [extracellular space] ⇌ Phosphate [periplasm] | several | - | WP_034770455.1 or WP_051988973.1 | -
PNTOtex: Pantothenate transport via diffusion (extracellular to periplasm) | (R)-Pantothenate [extracellular space] ⇌ (R)-Pantothenate [periplasm] | several | - | - | -
PPAtex: Propionate transport via diffusion | Propionate (n-C3:0) [extracellular space] ⇌ Propionate (n-C3:0) [periplasm] | several | - | WP_034770455.1 or WP_051988973.1 | -
PPPNtex: 3-phenylpropionate transport via diffusion (extracellular to periplasm) | Phenylpropanoate [extracellular space] ⇌ Phenylpropanoate [periplasm] | several | - | - | -
PYRtex: Pyruvate transport via diffusion (extracellular to periplasm) | Pyruvate [extracellular space] ⇌ Pyruvate [periplasm] | several | - | WP_034770455.1 or WP_051988973.1 | -
SKMtex: Shikimate transport via diffusion (extracellular to periplasm) | Shikimate [extracellular space] ⇌ Shikimate [periplasm] | several | - | - | -
SO4tex: Sulfate transport via diffusion (extracellular to periplasm) | Sulfate [extracellular space] ⇌ Sulfate [periplasm] | several | - | WP_034770455.1 or WP_051988973.1 | -
SULFACtex: Sulfoaceate transport via diffusion (extracellular to periplasm) | Sulfoacetate [extracellular space] ⇌ Sulfoacetate [periplasm] | several | - | WP_034770455.1 or WP_051988973.1 | -
TAURtex: Taurine transport via diffusion (extracellular to periplasm) | Taurine [extracellular space] ⇌ Taurine [periplasm] | several | - | WP_034770455.1 or WP_051988973.1 | -
URAtex: Uracil transport via diffusion (extracellular to periplasm) | Uracil [extracellular space] ⇌ Uracil [periplasm] | several | - | - | -
VALtex: L-valine transport via diffusion (extracellular to periplasm) | L-Valine [extracellular space] ⇌ L-Valine [periplasm] | several | - | WP_034770455.1 or WP_051988973.1 | -
Zn2tex: Zinc (Zn+2) transport via diffusion (extracellular to periplasm) | Zinc [extracellular space] ⇌ Zinc [periplasm] | several | - | WP_034770455.1 or WP_051988973.1 | -